Pantothenate and CoA biosynthesis - Ehrlichia chaffeensis Saint Vincent
KEGG pathway echv00770
Organism: Ehrlichia chaffeensis Saint Vincent (Prokaryotes > Bacteria > Alphaproteobacteria > Ehrlichia)
Genes are placed on KEGG's reference pathway by orthology. The organism may not use every step.
Class: Metabolism > Metabolism of cofactors and vitamins

## Coenzyme A biosynthesis, pantothenate => CoA (module M00120, partly present)
(1) Pantothenate => D-4'-Phosphopantothenate. ATP + Pantothenate <=> ADP + D-4'-Phosphopantothenate (R03018, EC 2.7.1.33). Catalysed by type III pantothenate kinase: coaX (ECHSTV_0213).
(2) D-4'-Phosphopantothenate => (R)-4'-Phosphopantothenoyl-L-cysteine. CTP + D-4'-Phosphopantothenate + L-Cysteine <=> CMP + Diphosphate + (R)-4'-Phosphopantothenoyl-L-cysteine (R04231, EC 6.3.2.5). Catalysed by phosphopantothenate---cysteine ligase (CTP): ECHSTV_0728.
(3) (R)-4'-Phosphopantothenoyl-L-cysteine => Pantetheine 4'-phosphate. Reaction R03269. No gene is listed for this step.
(4) Pantetheine 4'-phosphate <=> Dephospho-CoA. ATP + Pantetheine 4'-phosphate <=> Diphosphate + Dephospho-CoA (R03035, EC 2.7.7.3). Catalysed by pantetheine-phosphate adenylyltransferase: coaD (ECHSTV_0390).
(5) Dephospho-CoA => CoA. ATP + Dephospho-CoA <=> ADP + CoA (R00130, EC 2.7.1.24). Catalysed by dephospho-CoA kinase: coaE (ECHSTV_0331).

## Further reactions
  CoA + Apo-[acyl-carrier protein] => Acyl-carrier protein + Adenosine 3',5'-bisphosphate. CoA + Apo-[acyl-carrier protein] <=> Adenosine 3',5'-bisphosphate + Acyl-carrier protein (R01625, EC 2.7.8.7). Catalysed by holo-[acyl-carrier protein] synthase: ECHSTV_0386, ECHSTV_0499.
  Pantetheine => Pantetheine 4'-phosphate. ATP + Pantetheine <=> ADP + Pantetheine 4'-phosphate (R02971, EC 2.7.1.33). Catalysed by type III pantothenate kinase: coaX.
  N-((R)-Pantothenoyl)-L-cysteine => (R)-4'-Phosphopantothenoyl-L-cysteine. ATP + N-((R)-Pantothenoyl)-L-cysteine <=> ADP + (R)-4'-Phosphopantothenoyl-L-cysteine (R04391, EC 2.7.1.33). Catalysed by type III pantothenate kinase: coaX.
